Co-Culture Model (esig626/Metabolic_Networks): Tryptophan metabolism
Organism: an organism or community that the file does not name
4 reactions.
The model file names no subsystems; reactions are grouped by the subsystem or pathway that their identifiers have in BiGG, VMH, KEGG or MetaCyc, so a group may be only a fragment of its pathway.

reaction | equation | compartment | EC | gene rule | PMID
GLUTCOADHm: Glutaryl-CoA dehydrogenase (mitochondria) | Flavin adenine dinucleotide oxidized + Glutaryl-CoA mitochondria + H+ <=> Crotonoyl-CoA + CO2 + Flavin adenine dinucleotide reduced | mitochondrion | 1.3.8.6, 1.3.99.7 | - | -
QUILSYN: Quinolinate Synthase  Eukaryotic | 2 Amino 3 carboxymuconate semialdehyde C7H6NO5 <=> H2O + H+ + Quinolinate | cytoplasm | - | - | -
TRPHYDRO2: L-Tryptophan,tetrahydrobiopterin:oxygen oxidoreductase (5-hydroxylating) | O2 + Tetrahydrobiopterin + L-Tryptophan <=> 5-Hydroxy-L-tryptophan + Tetrahydrobiopterin-4a-carbinolamine | cytoplasm | - | - | -
TRPO2: L Tryptophanoxygen 2 3 oxidoreductase  decyclizing | O2 + L-Tryptophan <=> L Formylkynurenine C11H12N2O4 | cytoplasm | 1.13.11.11, 1.13.11.52 | - | -